A KEGG organism pathway
Organism: Mycobacterium tuberculosis 7199-99 (Prokaryotes > Bacteria > Actinomycetota > Mycobacterium)
Genes are placed on KEGG's reference pathway by orthology. The organism may not use every step.
Only part of this genome's gene assignments is listed here.

Reactions
  trans-Cinnamate => cis-3-(3-Carboxyethenyl)-3,5-cyclohexadiene-1,2-diol. trans-Cinnamate + Oxygen + NADH + H+ <=> cis-3-(3-Carboxyethenyl)-3,5-cyclohexadiene-1,2-diol + NAD+ (R06783, EC 1.14.12.19). Catalysed by 3-phenylpropionate/trans-cinnamate dioxygenase ferredoxin reductase component: MT7199_1895.
  2-Hydroxy-2,4-pentadienoate => 4-Hydroxy-2-oxopentanoate. 2-Hydroxy-2,4-pentadienoate + H2O <=> 4-Hydroxy-2-oxopentanoate (R02601, EC 4.2.1.80). Catalysed by 2-keto-4-pentenoate hydratase: hasE (MT7199_3598).
  4-Hydroxy-2-oxopentanoate => Acetaldehyde. Acetaldehyde + Pyruvate <=> 4-Hydroxy-2-oxopentanoate (R00750, EC 4.1.3.39). Catalysed by 4-hydroxy 2-oxovalerate aldolase: MT7199_3532, hsaF (MT7199_3596).
  Acetaldehyde <=> Acetyl-CoA. Acetaldehyde + CoA + NAD+ <=> Acetyl-CoA + NADH + H+ (R00228, EC 1.2.1.10). Catalysed by acetaldehyde dehydrogenase: hsaG (MT7199_3597).
  5-Carboxy-2-pentenoyl-CoA => (3S)-3-Hydroxyadipyl-CoA. 5-Carboxy-2-pentenoyl-CoA + H2O <=> (3S)-3-Hydroxyadipyl-CoA (R06942, EC 4.2.1.17). Catalysed by enoyl-CoA hydratase: MT7199_1095, echA12 (MT7199_1503), MT7199_2517, MT7199_3073.
  (3S)-3-Hydroxyadipyl-CoA => 3-Oxoadipyl-CoA. (3S)-3-Hydroxyadipyl-CoA + NAD+ <=> 3-Oxoadipyl-CoA + NADH + H+ (R06941, EC 1.1.1.157). Catalysed by 3-hydroxybutyryl-CoA dehydrogenase: MT7199_0477, MT7199_1738.
  Phenylpropanoate => cis-3-(Carboxy-ethyl)-3,5-cyclo-hexadiene-1,2-diol. Phenylpropanoate + Oxygen + NADH + H+ <=> cis-3-(Carboxy-ethyl)-3,5-cyclo-hexadiene-1,2-diol + NAD+ (R06782, EC 1.14.12.19). Catalysed by 3-phenylpropionate/trans-cinnamate dioxygenase ferredoxin reductase component: MT7199_1895.
  Phenylpyruvate <=> L-Phenylalanine. L-Phenylalanine + 2-Oxoglutarate <=> Phenylpyruvate + L-Glutamate (R00694, EC 2.6.1.9). Catalysed by histidinol-phosphate aminotransferase: MT7199_1620, MT7199_2262, hisC2 (MT7199_3841).
  2-Phenylacetamide => Phenylacetic acid. 2-Phenylacetamide + H2O <=> Phenylacetic acid + Ammonia (R02540, EC 3.5.1.4). Catalysed by amidase: MT7199_1292, MT7199_2394, MT7199_2921, MT7199_3214, MT7199_3423.
  L-Phenylalanine => 2-Phenylacetamide. L-Phenylalanine + Oxygen <=> 2-Phenylacetamide + CO2 (R00698, EC 1.11.1.21). Catalysed by catalase-peroxidase: MT7199_1935.
  Phenethylamine <=> Phenylacetaldehyde. Phenethylamine + Oxygen + H2O <=> Phenylacetaldehyde + Ammonia + Hydrogen peroxide (R02613, EC 1.4.3.4). Catalysed by monoamine oxidase: MT7199_3209.

Name of this pathway: Phenylalanine metabolism - Mycobacterium tuberculosis 7199-99
KEGG pathway mtub00360
Class: Metabolism > Amino acid metabolism
